Purine and Pyrimidine Biosynthesis in Saccharomyces cerevisiae S288C
Subsystem of cerevisiaeMod1a (notblank/Sacaromises-B-and-C), a genome-scale metabolic model of Saccharomyces cerevisiae S288C. It holds 29 reactions and 31 genes.
The model file names no subsystems; reactions are grouped by the subsystem or pathway that their identifiers have in BiGG, VMH, KEGG or MetaCyc, so a group may be only a fragment of its pathway.

- L-Aspartate + Carbamoyl phosphate -> N-Carbamoyl-L-aspartate + H+ + Phosphate in the cytosol. Aspartate carbamoyltransferase (EC 2.1.3.2), encoded by URA2 [YJL130C].
- (S)-Dihydroorotate + H2O <-> N-Carbamoyl-L-aspartate + H+ in the cytosol. Dihydroorotase (EC 3.5.2.3), encoded by URA4 [YLR420W] or URA2 [YJL130C].
- ADP + ATP + H+ -> P1,P4-Bis(5'-adenosyl) tetraphosphate + Phosphate in the cytosol. ATP adenylyltransferase (EC 2.7.7.53), encoded by APA2 [YDR530C].
- ADP + GTP + H+ -> P1 5 adenosyl P4 5 guanosyl tetraphosphate + Phosphate in the cytosol. ATP adenylyltransferase, encoded by APA1 [YCL050C].
- GDP + GTP + H+ -> P1,P4-Bis(5'-guanosyl) tetraphosphate + Phosphate in the cytosol. ATP adenylyltransferase (EC 2.7.7.53), encoded by APA1 [YCL050C].
- ATP + L-Glutamine + H2O + UTP -> ADP + CTP + L-Glutamate + 2 H+ + Phosphate in the cytosol. CTP synthase (glutamine) (EC 6.3.4.2), encoded by URA7 [YBL039C] or URA8 [YJR103W].
- (S)-Dihydroorotate [cytosol] + Ubiquinone 6 [mitochondria] -> Orotate [cytosol] + Ubiquinol 6 [mitochondria]. Dihydoorotic acid  ubiquinone 6   irreversible (EC 1.3.3.1), encoded by URA1 [YKL216W].
- Orotidine 5'-phosphate + Diphosphate <-> Orotate + 5-Phospho-alpha-D-ribose 1-diphosphate in the cytosol. Orotate phosphoribosyltransferase (EC 2.4.2.10), encoded by URA5 [YML106W] or URA10 [YMR271C].
- L-Glutamine + H2O + 5-Phospho-alpha-D-ribose 1-diphosphate -> L-Glutamate + Diphosphate + 5-Phospho-beta-D-ribosylamine in the cytosol. Glutamine phosphoribosyldiphosphate amidotransferase (EC 2.4.2.14), encoded by ADE4 [YMR300C].
- ATP + Glycine + 5-Phospho-beta-D-ribosylamine <-> ADP + N1-(5-Phospho-D-ribosyl)glycinamide + H+ + Phosphate in the cytosol. Phosphoribosylglycinamide synthase (EC 6.3.4.13), encoded by ADE57 [YGL234W].
- 10-Formyltetrahydrofolate + N1-(5-Phospho-D-ribosyl)glycinamide -> N2-Formyl-N1-(5-phospho-D-ribosyl)glycinamide + H+ + 5,6,7,8-Tetrahydrofolate in the cytosol. Phosphoribosylglycinamide formyltransferase (EC 2.1.2.2), encoded by ADE8 [YDR408C].
- ATP + N2-Formyl-N1-(5-phospho-D-ribosyl)glycinamide + L-Glutamine + H2O -> ADP + 2-(Formamido)-N1-(5-phospho-D-ribosyl)acetamidine + L-Glutamate + H+ + Phosphate in the cytosol. Phosphoribosylformylglycinamidine synthase (EC 6.3.5.3), encoded by ADE6 [YGR061C].
- ATP + 2-(Formamido)-N1-(5-phospho-D-ribosyl)acetamidine -> ADP + 5-amino-1-(5-phospho-D-ribosyl)imidazole + 2 H+ + Phosphate in the cytosol. Phosphoribosylaminoimidazole synthase (EC 6.3.3.1), encoded by ADE57 [YGL234W].
- 10-Formyltetrahydrofolate + 5-Amino-1-(5-Phospho-D-ribosyl)imidazole-4-carboxamide <-> 5-Formamido-1-(5-phospho-D-ribosyl)imidazole-4-carboxamide + 5,6,7,8-Tetrahydrofolate in the cytosol. Phosphoribosylaminoimidazolecarboxamide formyltransferase (EC 2.1.2.3), encoded by ADE16 [YLR028C] or ADE17 [YMR120C].
- H2O + IMP <-> 5-Formamido-1-(5-phospho-D-ribosyl)imidazole-4-carboxamide in the cytosol. IMP cyclohydrolase (EC 2.1.2.3, 3.5.4.10), encoded by ADE16 [YLR028C] or ADE17 [YMR120C].
- (S)-Dihydroorotate + O2 -> Hydrogen peroxide + Orotate in the cytosol. Dihydoorotic acid dehydrogenase  irreversible (EC 1.3.99.11), encoded by URA1 [YKL216W].
- H+ + Orotidine 5'-phosphate -> CO2 + UMP in the cytosol. Orotidine-5'-phosphate decarboxylase (EC 4.1.1.23), encoded by URA3 [YEL021W].
- 3 5 Cyclic dAMP + H2O -> DAMP + H+ in the cytosol. 3  5  cyclic nucleotide phosphodiesterase (EC 3.1.4.17), encoded by PDE2 [YOR360C].
- 3 5 Cyclic IMP + H2O -> H+ + IMP in the cytosol. 3  5  cyclic nucleotide phosphodiesterase, encoded by PDE2 [YOR360C].
- L-Aspartate + GTP + IMP -> N6-(1,2-Dicarboxyethyl)-AMP + GDP + 2 H+ + Phosphate in the cytosol. Adenylosuccinate synthase (EC 6.3.4.4), encoded by ADE12 [YNL220W].
- N6-(1,2-Dicarboxyethyl)-AMP <-> AMP + Fumarate in the cytosol. Adenylsuccinate lyase (EC 4.3.2.2), encoded by ADE13 [YLR359W].
- (S)-2-[5-Amino-1-(5-phospho-D-ribosyl)imidazole-4-carboxamido]succinate <-> 5-Amino-1-(5-Phospho-D-ribosyl)imidazole-4-carboxamide + Fumarate in the cytosol. Adenylosuccinate lyase (EC 4.3.2.2), encoded by ADE13 [YLR359W].
- (S)-Dihydroorotate + Fumarate -> Orotate + Succinate in the cytosol. Fumarate dependent DHORD (EC 1.3.98.1), encoded by URA1 [YKL216W].
- H2O + IMP + NAD+ -> H+ + NADH + Xanthosine 5'-phosphate in the cytosol. IMP dehydrogenase (EC 1.1.1.205), encoded by IMD2 [YHR216W] or IMD3 [YLR432W] or YAR075W or IMD4 [YML056C] or YAR073W.
- ATP + L-Glutamine + H2O + Xanthosine 5'-phosphate -> AMP + L-Glutamate + GMP + 2 H+ + Diphosphate in the cytosol. GMP synthase (EC 6.3.5.2), encoded by GUA1 [YMR217W].
- DATP + GMP <-> DADP + GDP in the cytosol. Guanylate kinase  GMPdATP (EC 2.7.4.8), encoded by GUK1 [YDR454C].
- 3 5 Cyclic CMP + H2O -> CMP + H+ in the cytosol. 3  5  cyclic nucleotide phosphodiesterase, encoded by PDE2 [YOR360C].
- 5-amino-1-(5-phospho-D-ribosyl)imidazole-4-carboxylate + L-Aspartate + ATP <-> (S)-2-[5-Amino-1-(5-phospho-D-ribosyl)imidazole-4-carboxamido]succinate + ADP + H+ + Phosphate in the cytosol. Phosphoribosylaminoimidazolesuccinocarboxamide synthase (EC 6.3.2.6), encoded by ADE1 [YAR015W].
- Alpha-D-Ribose 5-phosphate + Uracil <-> H2O + Pseudouridine 5 phosphate in the cytosol. YUMP synthetase, encoded by DEG1 [YFL001W] or PUS1 [YPL212C] or PUS2 [YGL063W] or PUS4 [YNL292W].